One subsystem of Lactobacillus taiwanensis strain 601a (Tjmoutinho/Lactobacillus), a genome-scale metabolic model of Lactobacillus taiwanensis: 17 reactions and 23 genes.
The model file names no subsystems; reactions are grouped by the subsystem or pathway that their identifiers have in BiGG, VMH, KEGG or MetaCyc, so a group may be only a fragment of its pathway.

- ATP + Oxaloacetate → ADP + CO2 + Phosphoenolpyruvate in the cytosol. ATP:oxaloacetate carboxy-lyase (transphosphorylating;phosphoenolpyruvate-forming) (EC 4.1.1.49), encoded by 508451_._10_._peg_._786.
- Oxaloacetate + ITP ⇌ CO2 + Phosphoenolpyruvate + IDP in the cytosol. ITP:oxaloacetate carboxy-lyase (adding ITP; phosphoenolpyruvate-forming) (EC 4.1.1.32), encoded by 508451_._10_._peg_._1275.
- ATP + Pyruvate ⇌ ADP + Phosphoenolpyruvate + H+ in the cytosol. ATP:pyruvate 2-O-phosphotransferase (EC 2.7.1.40), encoded by 508451_._10_._peg_._1536.
- 2-Phospho-D-glycerate ⇌ H2O + Phosphoenolpyruvate in the cytosol. 2-phospho-D-glycerate hydro-lyase (phosphoenolpyruvate-forming) (EC 4.2.1.11), encoded by 508451_._10_._peg_._1302 or 508451_._10_._peg_._1706 or 508451_._10_._peg_._899.
- H2O + Salicin-6P → beta-D-Glucose 6-phosphate + Saligenin in the cytosol. Salicin 6-phosphate glucohydrolase (EC 3.2.1.86), encoded by (508451_._10_._peg_._828 or 508451_._10_._peg_._833 or 508451_._10_._peg_._840) or (508451_._10_._peg_._828 or 508451_._10_._peg_._833 or 508451_._10_._peg_._840).
- beta-D-Glucose 6-phosphate ⇌ D-fructose-6-phosphate in the cytosol. beta-D-Glucose 6-phosphate ketol-isomerase (EC 5.3.1.9), encoded by 508451_._10_._peg_._1188.
- D-glucose-6-phosphate ⇌ beta-D-Glucose 6-phosphate in the cytosol. alpha-D-Glucose 6-phosphate ketol-isomerase (EC 5.1.3.15, 5.3.1.9), encoded by 508451_._10_._peg_._1188.
- NAD + Phosphate + Glyceraldehyde3-phosphate ⇌ NADH + H+ + 1,3-Bisphospho-D-glycerate in the cytosol. D-Glyceraldehyde-3-phosphate:NAD+ oxidoreductase(phosphorylating) (EC 1.2.1.12, 1.2.1.59), encoded by 508451_._10_._peg_._1305.
- ATP + 3-Phosphoglycerate ⇌ ADP + 1,3-Bisphospho-D-glycerate in the cytosol. ATP:3-phospho-D-glycerate 1-phosphotransferase (EC 2.7.2.3), encoded by 508451_._10_._peg_._1304.
- Oxaloacetate + GTP → CO2 + GDP + Phosphoenolpyruvate in the cytosol. GTP:oxaloacetate carboxy-lyase (adding GTP;phosphoenolpyruvate-forming) (EC 4.1.1.32), encoded by 508451_._10_._peg_._1275.
- NAD + L-Lactate ⇌ NADH + Pyruvate + H+ in the cytosol. (S)-Lactate:NAD+ oxidoreductase (EC 1.1.1.27), encoded by (508451_._10_._peg_._1694 or 508451_._10_._peg_._1867 or 508451_._10_._peg_._255 or 508451_._10_._peg_._915) or (508451_._10_._peg_._1694 or 508451_._10_._peg_._1867 or 508451_._10_._peg_._255 or 508451_._10_._peg_._915).
- Glyceraldehyde3-phosphate ⇌ Glycerone-phosphate in the cytosol. D-glyceraldehyde-3-phosphate aldose-ketose-isomerase (EC 5.3.1.1), encoded by 508451_._10_._peg_._1303.
- H2O + Arbutin-6P → Quinol + beta-D-Glucose 6-phosphate in the cytosol. Arbutin 6-phosphate glucohydrolase (EC 3.2.1.86), encoded by (508451_._10_._peg_._828 or 508451_._10_._peg_._833 or 508451_._10_._peg_._840) or (508451_._10_._peg_._828 or 508451_._10_._peg_._833 or 508451_._10_._peg_._840).
- 2-Phospho-D-glycerate ⇌ 3-Phosphoglycerate in the cytosol. 2-Phospho-D-glycerate 2,3-phosphomutase (EC 5.4.2.1, 5.4.2.11, 5.4.2.12), encoded by 508451_._10_._peg_._803 or 508451_._10_._peg_._980.
- NAD + Ethanol ⇌ NADH + H+ + Acetaldehyde in the cytosol. Ethanol:NAD+ oxidoreductase (EC 1.1.1.1, 1.1.1.71), encoded by (508451_._10_._peg_._1589 or 508451_._10_._peg_._280) or (508451_._10_._peg_._1589 or 508451_._10_._peg_._280).
- Glucose-1-phosphate ⇌ D-glucose-6-phosphate in the cytosol. alpha-D-Glucose 1-phosphate 1,6-phosphomutase (EC 5.4.2.2, 5.4.2.5), encoded by 508451_._10_._peg_._860.
- D-Glucose ⇌ beta-D-Glucose in the cytosol. D-glucose 1-epimerase (EC 5.1.3.3), encoded by 508451_._10_._peg_._1318.

Genes: 508451_._10_._peg_._786, 508451_._10_._peg_._1275, 508451_._10_._peg_._1536, 508451_._10_._peg_._828, 508451_._10_._peg_._833, 508451_._10_._peg_._840, 508451_._10_._peg_._1305, 508451_._10_._peg_._1188, 508451_._10_._peg_._1694, 508451_._10_._peg_._1867, 508451_._10_._peg_._255, 508451_._10_._peg_._915, 508451_._10_._peg_._1303, 508451_._10_._peg_._1304, 508451_._10_._peg_._803, 508451_._10_._peg_._980, 508451_._10_._peg_._1589, 508451_._10_._peg_._280, 508451_._10_._peg_._1302, 508451_._10_._peg_._1706, 508451_._10_._peg_._899, 508451_._10_._peg_._860, 508451_._10_._peg_._1318

Subsystem: Glycolysis / Gluconeogenesis